One subsystem of Path2Models BMID000000140286, a genome-scale metabolic model of Treponema brennaborense (strain DSM 12168 / CIP 105900 / DD5/3): 1 reaction and 1 gene.
The model assigns no subsystems; reactions are grouped by the KEGG pathway of their KEGG reaction, so a group may be only a fragment of its pathway. Arrows are two-way because the pipeline did not curate directions.

reaction | equation | compartment | EC | gene rule | PMID
3-Deoxy-D-manno-octulosonate-8-phosphate 8-phosphohydrolase | phosphate + 3-deoxy-D-manno-octulosonate <=> 8-phosphonato-3-deoxy-D-manno-oct-2-ulosonate(3-) + H2O | intracellular | 3.1.3.45 | MetaCyc_GHVD_1684_MONOMER | -

Subsystem: Lipopolysaccharide biosynthesis